Galactose metabolism in [Clostridium] leptum
Subsystem of 1535.0 (lanl/friendlyNets), a genome-scale metabolic model of [Clostridium] leptum. It holds 15 reactions and 16 genes.
The model file names no subsystems; reactions are grouped by the subsystem or pathway that their identifiers have in BiGG, VMH, KEGG or MetaCyc, so a group may be only a fragment of its pathway.

1. D-Galactonate hydro-lyase (rxn02173_c0), EC 4.2.1.6
   D-Galactonate → 2-Dehydro-3-deoxy-D-galactonate + H2O  (cytosol)
   Genes: WP_117755240.1

2. UDPglucose 4-epimerase (rxn00214_c0), EC 5.1.3.2
   UDP-glucose ⇌ UDP-galactose  (cytosol)
   Genes: WP_117755424.1

3. UDPglucose:alpha-D-galactose-1-phosphate uridylyltransferase (rxn00701_c0), EC 2.7.7.12
   UDP-glucose + D-Galactose 1-phosphate ⇌ UDP-galactose + Glucose-1-phosphate  (cytosol)
   Genes: WP_003531557.1

4. Galactitol-1-phosphate:NAD oxidoreductase (rxn03856_c0), EC 1.1.1.-, 1.1.1.251
   Galactitol 1-phosphate + NAD ⇌ NADH + H+ + D-Tagatose 6-phosphate  (cytosol)
   Genes: WP_117756075.1

5. ATP:D-tagatose-6-phosphate 1-phosphotransferase (rxn02314_c0), EC 2.7.1.11, 2.7.1.144, 2.7.1.56
   D-Tagatose 6-phosphate + ATP → D-Tagatose 1,6-biphosphate + ADP + H+  (cytosol)
   Genes: WP_044928678.1 or WP_117755714.1

6. D-tagatose 1,6-bisphosphate D-glyceraldehyde-3-phosphate-lyase (glycerone-phosphate-forming) (rxn00787_c0), EC 4.1.2.40
   D-Tagatose 1,6-biphosphate ⇌ Glycerone-phosphate + Glyceraldehyde3-phosphate  (cytosol)
   Genes: WP_044927602.1

7. N-Acetyl-D-galactosamine 6-phosphate amidohydrolase (rxn03504_c0), EC 3.5.1.25
   N-Acetyl-D-galactosamine 6-phosphate + H2O ⇌ D-Galactosamine 6-phosphate + Acetate  (cytosol)
   Genes: WP_117755126.1

8. a-galactosidase (stachyose) (rxn02596_c0), EC 3.2.1.22
   Stachyose + H2O → Galactose + Melitose  (cytosol)
   Genes: WP_003533232.1 or WP_117756022.1 or WP_117755085.1 or WP_003532834.1

9. melibiose galactohydrolase (rxn00817_c0), EC 3.2.1.22
   Melibiose + H2O ⇌ D-Glucose + Galactose  (cytosol)
   Genes: WP_003533232.1 or WP_117756022.1 or WP_117755085.1 or WP_003532834.1

10. ATP:D-galactose 1-phosphotransferase (rxn00808_c0), EC 2.7.1.6
   ATP + Galactose → ADP + H+ + D-Galactose 1-phosphate  (cytosol)
   Genes: WP_003531577.1

11. UTP:alpha-D-galactose-1-phosphate uridylyltransferase (rxn00355_c0), EC 2.7.7.10
   D-Galactose 1-phosphate + UTP → PPi + UDP-galactose  (cytosol)
   Genes: WP_003531557.1

12. Raffinose galactohydrolase (rxn00818_c0), EC 3.2.1.22
   Melitose + H2O → Sucrose + Galactose  (cytosol)
   Genes: WP_003533232.1 or WP_117756022.1 or WP_117755085.1 or WP_003532834.1

13. sucrose glucohydrolase (rxn00575_c0), EC 3.2.1.10, 3.2.1.20, 3.2.1.48
   Sucrose + H2O → D-Glucose + D-Fructose  (cytosol)
   Genes: WP_117755869.1 or WP_177827657.1

14. Raffinose fructohydrolase (rxn01737_c0), EC 3.2.1.26
   H2O + Melitose → D-Fructose + Melibiose  (cytosol)
   Genes: WP_044928651.1

15. rxn03838 (rxn03838_c0), EC 3.2.1.22
   Manninotriose + H2O → Galactose + Melibiose  (cytosol)
   Genes: WP_003533232.1 or WP_117756022.1 or WP_117755085.1 or WP_003532834.1